Pathway: Glycerolipid metabolism - Virgibacillus sp. MSP4-1
KEGG pathway vim00561
Organism: Virgibacillus sp. MSP4-1 (Prokaryotes > Bacteria > Bacilli > Virgibacillus)
Projected from a reference pathway through KEGG orthologs, so not all of it need apply to this organism.
Class: Metabolism > Lipid metabolism

[Sulfoquinovosyldiacylglycerol (SQDG) biosynthesis, glucose-1P => SQDG (module M01048, partly present)]
Step 1: D-Glucose 1-phosphate => UDP-glucose. Reaction R00289. No gene is listed for this step.
Step 2: UDP-glucose => UDP-6-sulfoquinovose. UDP-glucose + Sulfite <=> UDP-6-sulfoquinovose + H2O (R05775, EC 3.13.1.1). Catalysed by UDP-sulfoquinovose synthase: GWK91_00410.
Step 3: UDP-6-sulfoquinovose + 1,2-Diacyl-sn-glycerol => Sulfoquinovosyldiacylglycerol. UDP-6-sulfoquinovose + 1,2-Diacyl-sn-glycerol <=> Sulfoquinovosyldiacylglycerol + UDP (R06867). Catalysed by sulfoquinovosyltransferase: GWK91_00415.

[Further reactions]
1-Acyl-sn-glycerol 3-phosphate => Phosphatidate. Phosphatidate + CoA <=> 1-Acyl-sn-glycerol 3-phosphate + Acyl-CoA (R02241, EC 2.3.1.51). Catalysed by 1-acyl-sn-glycerol-3-phosphate acyltransferase: GWK91_06400.
Glycerol => sn-Glycerol 3-phosphate. ATP + Glycerol <=> ADP + sn-Glycerol 3-phosphate (R00847, EC 2.7.1.30). Catalysed by glycerol kinase: glpK (GWK91_09920).
Acyl phosphate + sn-Glycerol 3-phosphate => 1-Acyl-sn-glycerol 3-phosphate. Acyl phosphate + sn-Glycerol 3-phosphate <=> 1-Acyl-sn-glycerol 3-phosphate + Orthophosphate (R12241, EC 2.3.1.275). Catalysed by acyl phosphate:glycerol-3-phosphate acyltransferase: GWK91_03400, plsY (GWK91_05085).
1,2-Diacyl-sn-glycerol => Phosphatidate. ATP + 1,2-Diacyl-sn-glycerol <=> ADP + Phosphatidate (R02240, EC 2.7.1.107). Catalysed by diacylglycerol kinase (ATP): GWK91_15390.
1,2-Diacyl-sn-glycerol => 3-D-Glucosyl-1,2-diacylglycerol. UDP-glucose + 1,2-Diacyl-sn-glycerol <=> UDP + 3-D-Glucosyl-1,2-diacylglycerol (R02689, EC 2.4.1.315). Catalysed by processive 1,2-diacylglycerol beta-glucosyltransferase: GWK91_01595.
3-D-Glucosyl-1,2-diacylglycerol => Diglucosyldiacylglycerol. 3-D-Glucosyl-1,2-diacylglycerol + UDP-glucose <=> Diglucosyldiacylglycerol + UDP (R04377, EC 2.4.1.315). Catalysed by processive 1,2-diacylglycerol beta-glucosyltransferase: GWK91_01595.
Diglucosyldiacylglycerol => Glycerophosphoglycoglycerolipid. Phosphatidylglycerol + Diglucosyldiacylglycerol <=> 1,2-Diacyl-sn-glycerol + Glycerophosphoglycoglycerolipid (R05081, EC 2.7.8.20). Catalysed by lipoteichoic acid synthase: GWK91_07245, GWK91_12840, GWK91_16475.
alpha-Kojibiosyldiacylglycerol => Glycerophosphoglycoglycerolipid. Phosphatidylglycerol + alpha-Kojibiosyldiacylglycerol <=> 1,2-Diacyl-sn-glycerol + Glycerophosphoglycoglycerolipid (R10849, EC 2.7.8.20). Catalysed by lipoteichoic acid synthase: GWK91_07245, GWK91_12840, GWK91_16475.
Glycerone => Glycerone phosphate. Phosphoenolpyruvate + Glycerone <=> Pyruvate + Glycerone phosphate (R01012, EC 2.7.1.121). Catalysed by phosphoenolpyruvate---glycerone phosphotransferase subunit DhaK: dhaK (GWK91_09945); phosphoenolpyruvate---glycerone phosphotransferase subunit DhaL: dhaL (GWK91_09940); phosphoenolpyruvate---glycerone phosphotransferase subunit DhaM: GWK91_09935.
D-Glyceraldehyde <=> D-Glycerate. D-Glyceraldehyde + NAD+ + H2O <=> D-Glycerate + NADH + H+ (R01752, EC 1.2.1.3). Catalysed by aldehyde dehydrogenase (NAD+): GWK91_06750, GWK91_09720, GWK91_10855.
D-Glycerate => 2-Phospho-D-glycerate. D-Glycerate + ATP <=> 2-Phospho-D-glycerate + ADP (R08572, EC 2.7.1.165). Catalysed by glycerate 2-kinase: GWK91_14265.
Acyl-[acyl-carrier protein] => Acyl phosphate. Acyl-[acyl-carrier protein] + Orthophosphate <=> Acyl phosphate + Acyl-carrier protein (R12240, EC 2.3.1.274). Catalysed by phosphate acyltransferase: plsX (GWK91_04305).
